A KEGG organism pathway
Organism: Candidatus Pantoea carbekii (Prokaryotes > Bacteria > Enterobacteria > Pantoea)
Projected from a reference pathway through KEGG orthologs, so not all of it need apply to this organism.

Reaction sequence 1 (genes listed for only part of it)
1) Malonyl-[acyl-carrier protein] => Malonyl-[acp] methyl ester. Reaction R09543. No gene is listed for this step.
2) Malonyl-[acp] methyl ester => 3-Ketoglutaryl-[acp] methyl ester. Malonyl-[acp] methyl ester + Malonyl-[acyl-carrier protein] <=> 3-Ketoglutaryl-[acp] methyl ester + CO2 + Acyl-carrier protein (R10115, EC 2.3.1.41). Catalysed by 3-oxoacyl-[acyl-carrier-protein] synthase I: fabB (HHS_05340).
3) 3-Ketoglutaryl-[acp] methyl ester => 3-Hydroxyglutaryl-[acp] methyl ester. 3-Ketoglutaryl-[acp] methyl ester + NADPH + H+ <=> 3-Hydroxyglutaryl-[acp] methyl ester + NADP+ (R10116, EC 1.1.1.100). Catalysed by 3-oxoacyl-[acyl-carrier protein] reductase: fabG (HHS_06880).
4) 3-Hydroxyglutaryl-[acp] methyl ester => Enoylglutaryl-[acp] methyl ester. 3-Hydroxyglutaryl-[acp] methyl ester <=> Enoylglutaryl-[acp] methyl ester + H2O (R10117, EC 4.2.1.59). Catalysed by 3-hydroxyacyl-[acyl-carrier-protein] dehydratase: fabZ (HHS_04390).
5) Enoylglutaryl-[acp] methyl ester => Glutaryl-[acp] methyl ester. Enoylglutaryl-[acp] methyl ester + NADPH + H+ <=> Glutaryl-[acp] methyl ester + NADP+ (R10118, EC 1.3.1.10). Catalysed by enoyl-[acyl-carrier protein] reductase I: HHS_06340.
6) Glutaryl-[acp] methyl ester => 3-Ketopimeloyl-[acp] methyl ester. Glutaryl-[acp] methyl ester + Malonyl-[acyl-carrier protein] <=> 3-Ketopimeloyl-[acp] methyl ester + CO2 + Acyl-carrier protein (R10119, EC 2.3.1.41). Catalysed by 3-oxoacyl-[acyl-carrier-protein] synthase I: fabB.
7) 3-Ketopimeloyl-[acp] methyl ester => 3-Hydroxypimeloyl-[acp] methyl ester. 3-Ketopimeloyl-[acp] methyl ester + NADPH + H+ <=> 3-Hydroxypimeloyl-[acp] methyl ester + NADP+ (R10120, EC 1.1.1.100). Catalysed by 3-oxoacyl-[acyl-carrier protein] reductase: fabG.
8) 3-Hydroxypimeloyl-[acp] methyl ester => Enoylpimeloyl-[acp] methyl ester. 3-Hydroxypimeloyl-[acp] methyl ester <=> Enoylpimeloyl-[acp] methyl ester + H2O (R10121, EC 4.2.1.59). Catalysed by 3-hydroxyacyl-[acyl-carrier-protein] dehydratase: fabZ.
9) Enoylpimeloyl-[acp] methyl ester => Pimeloyl-[acyl-carrier protein] methyl ester. Enoylpimeloyl-[acp] methyl ester + NADPH + H+ <=> Pimeloyl-[acyl-carrier protein] methyl ester + NADP+ (R10122, EC 1.3.1.10). Catalysed by enoyl-[acyl-carrier protein] reductase I: HHS_06340.
10) Pimeloyl-[acyl-carrier protein] methyl ester => Pimeloyl-[acyl-carrier protein]. Pimeloyl-[acyl-carrier protein] methyl ester + H2O <=> Pimeloyl-[acyl-carrier protein] + Methanol (R09725, EC 3.1.1.85). Catalysed by pimeloyl-[acyl-carrier protein] methyl ester esterase: bioH (HHS_02040).

Further reactions
  Biotin => Biotinyl-5'-AMP. ATP + Biotin <=> Diphosphate + Biotinyl-5'-AMP (R01074, EC 6.3.4.15). Catalysed by BirA family transcriptional regulator, biotin operon repressor / biotin---[acetyl-CoA-carboxylase] ligase: birA (HHS_00520).
  Biotinyl-5'-AMP => Holo-[carboxylase]. Biotinyl-5'-AMP + Apo-[carboxylase] <=> AMP + Holo-[carboxylase] (R05145, EC 6.3.4.15). Catalysed by BirA family transcriptional regulator, biotin operon repressor / biotin---[acetyl-CoA-carboxylase] ligase: birA.

The pathway described above: Biotin metabolism - Candidatus Pantoea carbekii
KEGG pathway hhs00780
Class: Metabolism > Metabolism of cofactors and vitamins
